Generic genome-scale metabolic model of Homo sapiens (QuantitativeBiology/ai-hackathon-humangem): Vitamin D metabolism
Organism: Homo sapiens
26 reactions and 8 genes.

1. calciol,NADPH-hemoprotein reductase:oxygen oxidoreductase (25-hydroxylating) (MAR02117), EC 1.14.13.-
   H+ + NADPH + O2 + vitamin D3 => calcidiol + H2O + NADP+  (mitochondria)
   Genes: CYP2E1 or CYP27A1
   Evidence: PMID 7937829 Closed in the default model.

2. cytochrome P450 (23s,25-dihydroxyvitamin D3) (MAR02130), EC 1.14.15.16
   calcidiol + H+ + NADPH + O2 => 23s,25-dihydroxyvitamin D3 + H2O + NADP+  (mitochondria)
   Genes: CYP24A1
   Evidence: PMID 11012668, 8679605, 24893882

3. cytochrome P450 (23s,25-dihydroxyvitamin D3) (MAR02132), EC 1.14.15.16
   23s,25-dihydroxyvitamin D3 + H+ + NADPH + O2 => 23S,25,26-trihydroxyvitamin D3 + H2O + NADP+  (mitochondria)
   Genes: CYP24A1
   Evidence: PMID 11012668, 8679605, 24893882

4. cytochrome P450 (23S,25,26-trihydroxyvitamin D3) (MAR02134), EC 1.14.15.16
   23S,25,26-trihydroxyvitamin D3 + H+ + NADPH + O2 => 25-hydroxyvitamin D3-26,23-lactol + 2 H2O + NADP+  (mitochondria)
   Genes: CYP24A1
   Evidence: PMID 11012668, 8679605, 24893882

5. cytochrome P450 (25-hydroxyvitamin D3-26,23-lactol) (MAR02136), EC 1.14.15.16
   25-hydroxyvitamin D3-26,23-lactol + H+ + NADPH + O2 => 25-hydroxyvitamin D3-26,23-lactone + 2 H2O + NADP+  (mitochondria)
   Genes: CYP24A1
   Evidence: PMID 11012668, 8679605, 24893882

6. cytochrome P450 (calcidiol) (MAR02138), EC 1.14.15.16
   calcidiol + H+ + NADPH + O2 => (24R)-24,25-dihydroxycalciol + H2O + NADP+  (mitochondria)
   Genes: CYP24A1
   Evidence: PMID 12466393, 12485911

7. cytochrome P450 ((24R)-24,25-dihydroxycalciol) (MAR02140), EC 1.14.15.16
   (24R)-24,25-dihydroxycalciol + H+ + NADH + O2 => calcitetrol + H2O + NAD+  (mitochondria)
   Genes: CYP24A1

8. cytochrome P450 (calcitetrol) (MAR02143), EC 1.14.15.16
   calcitetrol + H+ + NADPH + O2 => 24-oxo-1alpha,25-dihydroxyvitamin D3 + 2 H2O + NADP+  (mitochondria)
   Genes: CYP24A1
   Evidence: PMID 11012668, 8679605, 24893882

9. cytochrome P450 (24-oxo-1alpha,25-dihydroxyvitamin D3) (MAR02145), EC 1.14.15.16
   24-oxo-1alpha,25-dihydroxyvitamin D3 + H+ + NADPH + O2 => 24-oxo-1alpha,23,25-trihydroxyvitamin D3 + H2O + NADP+  (mitochondria)
   Genes: CYP24A1
   Evidence: PMID 11012668, 8679605, 24893882

10. cytochrome P450 ((24R)-24,25-dihydroxycalciol) (MAR02767), EC 3.4.24.16
   (24R)-24,25-dihydroxycalciol + H+ + NADH + O2 => 23S,25,26-trihydroxyvitamin D3 + H2O + NAD+  (mitochondria)
   Genes: CYP24A1
   Evidence: PMID 11012668

11. (24R)-24,25-dihydroxycalciol hydroxylation (MAR08006)
   (24R)-24,25-dihydroxycalciol + H+ + NADPH + O2 => calcitetrol + H2O + NADP+  (mitochondria)

12. calcidiol,adrenodoxin:oxygen oxidoreductase (1-hydroxylating) (MAR08008), EC 1.14.15.18
   calcidiol + H+ + NADPH + O2 => calcitriol + H2O + NADP+  (mitochondria)
   Genes: LRP2 and CUBN and CYP27B1 and GC Closed in the default model.

13. acetyl-CoA C-acyltransferase (24,25,26,27-Tetranor-23-Oxo-Hydroxyvitamin D3) (MAR03435), EC 2.3.1.16
   NADPH + O2 + 24,25,26,27-Tetranor-23-Oxo-Hydroxyvitamin D3 => calcitroic acid + H2O + NADP+  (cytosol)
   Evidence: PMID 11012668

14. cytochrome P450 (24,25,26,27-Tetranor-23-Oxo-Hydroxyvitamin D3) (MAR03436), EC 1.14.15.16
   NADPH + O2 + 24,25,26,27-Tetranor-23-Oxo-Hydroxyvitamin D3 => calcitroic acid + H2O + NADP+  (mitochondria)
   Genes: CYP24A1
   Evidence: PMID 11012668

15. cytochrome P450 (vitamin D2) (MAR07996), EC 1.14.15.15
   H+ + NADPH + O2 + vitamin D2 => 25-hydroxyvitamin D2 + H2O + NADP+  (mitochondria)
   Genes: CYP27A1 Closed in the default model.

16. cytochrome P450 (25-hydroxyvitamin D2) (MAR07999), EC 1.14.15.16
   25-hydroxyvitamin D2 + H+ + NADPH + O2 => 24R,25-dihyoxyvitamin D2 + H2O + NADP+  (mitochondria)
   Genes: CYP24A1

17. 24R,25-dihyoxyvitamin D2 hydroxylation (MAR08003)
   24R,25-dihyoxyvitamin D2 + H+ + NADPH + O2 => 1-alpha,24R,25-trihydroxyvitamin D2 + H2O + NADP+  (mitochondria)

18. 25-hydroxyvitamin D2 hydroxylation (MAR08004), EC 1.14.15.18
   25-hydroxyvitamin D2 + H+ + NADPH + O2 => 1-alpha,25-dihydroxyvitamin D2 + H2O + NADP+  (mitochondria)
   Genes: LRP2 and CUBN and CYP27B1 and GC Closed in the default model.

19. 1-alpha,25-dihydroxyvitamin D2 hydroxylation (MAR08005)
   1-alpha,25-dihydroxyvitamin D2 + H+ + NADPH + O2 => 1-alpha,24R,25-trihydroxyvitamin D2 + H2O + NADP+  (mitochondria)

20. lumisterol 3 to previtamin D3 conversion (MAR08012)
   lumisterol 3 <=> previtamin D3  (cytosol)

21. previtamin D3 to provitamin D3 conversion (MAR08011)
   previtamin D3 <=> provitamin D3  (cytosol)

22. provitamin D3 to vitamin D3 conversion (MAR02114)
   provitamin D3 => vitamin D3  (cytosol)

23. calciol,NADPH-hemoprotein reductase:oxygen oxidoreductase (25-hydroxylating) (MAR02115), EC 1.14.14.24
   H+ + NADPH + O2 + vitamin D3 => calcidiol + H2O + NADP+  (cytosol)
   Genes: CYP2R1
   Evidence: PMID 15465040, 7937829

24. calcidiol,adrenodoxin:oxygen oxidoreductase (1-hydroxylating) (MAR02118), EC 1.14.15.18
   calcidiol + H+ + NADPH + O2 => calcitriol + H2O + NADP+  (cytosol)
   Genes: LRP2 and CUBN and CYP27B1 and GC
   Evidence: PMID 11856765, 12855575 Closed in the default model.

25. previtamin D3 to vitamin D3 conversion (MAR08014)
   previtamin D3 <=> vitamin D3  (cytosol)

26. previtamin D3 to tachysterol 3 conversion (MAR08013)
   previtamin D3 <=> tachysterol 3  (cytosol)

Genes: CYP2R1, CYP2E1, CYP27A1, LRP2, CUBN, CYP27B1, GC, CYP24A1